Organism: Saccharomyces cerevisiae
Category: Metabolite Pathway / Metabolic

Summary
Phosphatidyl ethanolamine reacts with S-adenosylmethionine through a phosphatdylethanolamine N-methyltransferase resulting in the release of hydrogen ion and S-adenosylhomocysteine an a PE-NMe. The PE-NMe reacts with S'-adenosylmethionine through a phosphotidyl-N-methylethanolamine N-methyltransferase resulting in the release of hydrogen ion, s-adenosylhomocysteine and PE-NMe2. The PE-NMe2 reacts with s-adenosylmethionine through a phosphotidyl-N-methylethanolamine N-methyltransferase resuilting in the release of hydrogen ion, s-adenosylhomocysteine and PC

Proteins
Phosphatidyl-N-methylethanolamine N-methyltransferase (OPI3, P05375); Phosphatidylethanolamine N-methyltransferase (CHO2, P05374)

Metabolites
Hydrogen Ion; PC(12:0/14:0); PE(12:0/14:0); PE-NMe(12:0/14:0); PE-NMe2(12:0/14:0); S-Adenosylhomocysteine; S-Adenosylmethionine

Steps
1. PE(12:0/14:0) + S-Adenosylmethionine => S-Adenosylhomocysteine + Hydrogen Ion + PE-NMe(12:0/14:0); catalyst: Phosphatidylethanolamine N-methyltransferase (CHO2); EC 2.1.1.17
2. PE-NMe(12:0/14:0) + S-Adenosylmethionine => S-Adenosylhomocysteine + PE-NMe2(12:0/14:0) + Hydrogen Ion; catalyst: Phosphatidyl-N-methylethanolamine N-methyltransferase (OPI3); EC 2.1.1.17,2.1.1.71
3. PE-NMe2(12:0/14:0) + S-Adenosylmethionine => S-Adenosylhomocysteine + Hydrogen Ion + PC(12:0/14:0); catalyst: Phosphatidyl-N-methylethanolamine N-methyltransferase (OPI3)

References
PMID 20656373, PMID 11115895, PMID 16246068, PMID 8585325, PMID 2445736, PMID 9169869, PMID 8840504, PMID 8641269

Pathway: Phosphatidylcholine Biosynthesis PC(12:0/14:0) (SMP0002535, PW002805)